A KEGG organism pathway
Organism: Mesorhizobium sp. AR10 (Prokaryotes > Bacteria > Alphaproteobacteria > Mesorhizobium)
Projected from a reference pathway through KEGG orthologs, so not all of it need apply to this organism.
Only part of this genome's gene assignments is listed here.

Genes:
  mnmA (LHFGNBLO_002394): tRNA-uridine 2-sulfurtransferase [K00566; EC 2.8.1.13]
  sseA (LHFGNBLO_003890): thiosulfate/3-mercaptopyruvate sulfurtransferase [K01011; EC 2.8.1.1, 2.8.1.2]
  thiS (LHFGNBLO_006471): sulfur carrier protein [K03154]
  moaC (LHFGNBLO_004030): cyclic pyranopterin monophosphate synthase [K03637; EC 4.6.1.17]
  moaB (LHFGNBLO_005469): molybdopterin adenylyltransferase [K03638; EC 2.7.7.75]
  moaA (LHFGNBLO_003993): GTP 3',8-cyclase [K03639; EC 4.1.99.22]

This pathway is Sulfur relay system - Mesorhizobium sp. AR10.
KEGG pathway mesu04122
Class: Genetic Information Processing > Folding, sorting and degradation

Ubiquitin and ubiquitin-like proteins (Ubls) are signalling messengers that control many cellular functions, such as cell proliferation, apoptosis, and DNA repair. It is suggested that Ub-protein modification evolved from prokaryotic sulfurtransfer systems. Molybdenum cofactor (Moco) and thiamin are sulfur-containing cofactors whose biosynthesis includes a key sulfur transfer step that uses unique sulfur carrier proteins, MoaD and ThiS. Ubiquitin, MoaD, and ThiS are all structurally related proteins whose C-termini are activated through adenylation by homologous E1-like enzymes. s2T biosynthesis may share similar chemistry with Moco and thiamin synthesis. In Saccharomyces cerevisiae, Urm1 and Uba4 function as part of a ubl protein conjugation system, though they have sequence homology to bacterial sulfur-transfer enzymes and the ability to function in sulfur transfer.
